Reactions with no subsystem in Homo sapiens (part 13 of 108)
Subsystem of ecHuman-integrated (HanhanXioyoge/ECOMAP), a genome-scale metabolic model of Homo sapiens. It holds 26638 reactions and 2328 genes.

2685. Production of 3-Hydroxyoctadecadienoylcarnitine (reversible)
   CoA + 3-Hydroxyoctadecadienoylcarnitine => L-carnitine + 3-Hydroxyoctadecadienoyl Coenzyme A  (cytosol)
   Genes: CPT1A

2686. Production of 3-Hydroxyoctadecadienoylcarnitine
   L-carnitine + 3-Hydroxyoctadecadienoyl Coenzyme A => CoA + 3-Hydroxyoctadecadienoylcarnitine  (cytosol)
   Genes: CPT1C

2687. Production of 3-Hydroxyoctadecadienoylcarnitine (reversible)
   CoA + 3-Hydroxyoctadecadienoylcarnitine => L-carnitine + 3-Hydroxyoctadecadienoyl Coenzyme A  (cytosol)
   Genes: CPT1C

2688. Production of 3-Hydroxyoctadecadienoylcarnitine
   L-carnitine + 3-Hydroxyoctadecadienoyl Coenzyme A => CoA + 3-Hydroxyoctadecadienoylcarnitine  (cytosol)
   Genes: CPT1B

2689. Production of 3-Hydroxyoctadecadienoylcarnitine (reversible)
   CoA + 3-Hydroxyoctadecadienoylcarnitine => L-carnitine + 3-Hydroxyoctadecadienoyl Coenzyme A  (cytosol)
   Genes: CPT1B

2690. Production of 3-Hydroxyoctadecanoylcarnitine
   L-carnitine + (S)-3-Hydroxyoctadecanoyl Coenzyme A => CoA + 3-Hydroxyoctadecanoyl Carnitine  (cytosol)
   Genes: CPT1A

2691. Production of 3-Hydroxyoctadecanoylcarnitine (reversible)
   CoA + 3-Hydroxyoctadecanoyl Carnitine => L-carnitine + (S)-3-Hydroxyoctadecanoyl Coenzyme A  (cytosol)
   Genes: CPT1A

2692. Production of 3-Hydroxyoctadecanoylcarnitine
   L-carnitine + (S)-3-Hydroxyoctadecanoyl Coenzyme A => CoA + 3-Hydroxyoctadecanoyl Carnitine  (cytosol)
   Genes: CPT1C

2693. Production of 3-Hydroxyoctadecanoylcarnitine (reversible)
   CoA + 3-Hydroxyoctadecanoyl Carnitine => L-carnitine + (S)-3-Hydroxyoctadecanoyl Coenzyme A  (cytosol)
   Genes: CPT1C

2694. Production of 3-Hydroxyoctadecanoylcarnitine
   L-carnitine + (S)-3-Hydroxyoctadecanoyl Coenzyme A => CoA + 3-Hydroxyoctadecanoyl Carnitine  (cytosol)
   Genes: CPT1B

2695. Production of 3-Hydroxyoctadecanoylcarnitine (reversible)
   CoA + 3-Hydroxyoctadecanoyl Carnitine => L-carnitine + (S)-3-Hydroxyoctadecanoyl Coenzyme A  (cytosol)
   Genes: CPT1B

2696. Production of 3-Hydroxybytyryl Carnitinec
   (R)-3-hydroxybutanoyl-CoA + L-carnitine => CoA + 3-Hydroxy Butyryl Carnitine  (cytosol)
   Genes: CPT1A

2697. Production of 3-Hydroxybytyryl Carnitinec (reversible)
   CoA + 3-Hydroxy Butyryl Carnitine => (R)-3-hydroxybutanoyl-CoA + L-carnitine  (cytosol)
   Genes: CPT1A

2698. Production of 3-Hydroxybytyryl Carnitinec
   (R)-3-hydroxybutanoyl-CoA + L-carnitine => CoA + 3-Hydroxy Butyryl Carnitine  (cytosol)
   Genes: CPT1C

2699. Production of 3-Hydroxybytyryl Carnitinec (reversible)
   CoA + 3-Hydroxy Butyryl Carnitine => (R)-3-hydroxybutanoyl-CoA + L-carnitine  (cytosol)
   Genes: CPT1C

2700. Production of 3-Hydroxybytyryl Carnitinec
   (R)-3-hydroxybutanoyl-CoA + L-carnitine => CoA + 3-Hydroxy Butyryl Carnitine  (cytosol)
   Genes: CPT1B

2701. Production of 3-Hydroxybytyryl Carnitinec (reversible)
   CoA + 3-Hydroxy Butyryl Carnitine => (R)-3-hydroxybutanoyl-CoA + L-carnitine  (cytosol)
   Genes: CPT1B

2702. Production of Isovalerylcarnitine
   isovaleryl-CoA + L-carnitine => CoA + Isovaleryl Carnitine  (cytosol)
   Genes: CPT1A

2703. Production of Isovalerylcarnitine (reversible)
   CoA + Isovaleryl Carnitine => isovaleryl-CoA + L-carnitine  (cytosol)
   Genes: CPT1A

2704. Production of Isovalerylcarnitine
   isovaleryl-CoA + L-carnitine => CoA + Isovaleryl Carnitine  (cytosol)
   Genes: CPT1C

2705. Production of Isovalerylcarnitine (reversible)
   CoA + Isovaleryl Carnitine => isovaleryl-CoA + L-carnitine  (cytosol)
   Genes: CPT1C

2706. Production of Isovalerylcarnitine
   isovaleryl-CoA + L-carnitine => CoA + Isovaleryl Carnitine  (cytosol)
   Genes: CPT1B

2707. Production of Isovalerylcarnitine (reversible)
   CoA + Isovaleryl Carnitine => isovaleryl-CoA + L-carnitine  (cytosol)
   Genes: CPT1B

2708. Production of Tiglylcarnitine
   L-carnitine + tiglyl-CoA => CoA + Tiglyl Carnitine  (cytosol)
   Genes: CPT1A

2709. Production of Tiglylcarnitine (reversible)
   CoA + Tiglyl Carnitine => L-carnitine + tiglyl-CoA  (cytosol)
   Genes: CPT1A

2710. Production of Tiglylcarnitine
   L-carnitine + tiglyl-CoA => CoA + Tiglyl Carnitine  (cytosol)
   Genes: CPT1C

2711. Production of Tiglylcarnitine (reversible)
   CoA + Tiglyl Carnitine => L-carnitine + tiglyl-CoA  (cytosol)
   Genes: CPT1C

2712. Production of Tiglylcarnitine
   L-carnitine + tiglyl-CoA => CoA + Tiglyl Carnitine  (cytosol)
   Genes: CPT1B

2713. Production of Tiglylcarnitine (reversible)
   CoA + Tiglyl Carnitine => L-carnitine + tiglyl-CoA  (cytosol)
   Genes: CPT1B

2714. Production of Hexanoylcarnitine
   hexanoyl-CoA + L-carnitine => CoA + Hexanoyl Carnitine  (cytosol)
   Genes: CPT1A

2715. Production of Hexanoylcarnitine (reversible)
   CoA + Hexanoyl Carnitine => hexanoyl-CoA + L-carnitine  (cytosol)
   Genes: CPT1A

2716. Production of Hexanoylcarnitine
   hexanoyl-CoA + L-carnitine => CoA + Hexanoyl Carnitine  (cytosol)
   Genes: CPT1C

2717. Production of Hexanoylcarnitine (reversible)
   CoA + Hexanoyl Carnitine => hexanoyl-CoA + L-carnitine  (cytosol)
   Genes: CPT1C

2718. Production of Hexanoylcarnitine
   hexanoyl-CoA + L-carnitine => CoA + Hexanoyl Carnitine  (cytosol)
   Genes: CPT1B

2719. Production of Hexanoylcarnitine (reversible)
   CoA + Hexanoyl Carnitine => hexanoyl-CoA + L-carnitine  (cytosol)
   Genes: CPT1B

2720. Hexanoyl-CoA hydrolase, EC 3.1.2.2
   H2O + hexanoyl-CoA => CoA + H+ + hexanoic acid  (cytosol)
   Genes: ACOT12

2721. MAR00168_EXP_1, EC 6.2.1.2
   ATP + CoA + hexanoic acid => AMP + hexanoyl-CoA + PPi  (cytosol)
   Genes: ACSM3

2722. Formation of Hexanoyl-Glycine, EC 2.3.1.13
   glycine + hexanoyl-CoA => CoA + H+ + Hexanoyl-Glycine  (cytosol)
   Genes: GLYAT

2723. MAR00168_EXP_2, EC 6.2.1.2
   ATP + CoA + hexanoic acid => AMP + hexanoyl-CoA + PPi  (cytosol)
   Genes: ACSM2B

2724. MAR00168_EXP_3, EC 6.2.1.2
   ATP + CoA + hexanoic acid => AMP + hexanoyl-CoA + PPi  (cytosol)
   Genes: ACSM1

2725. MAR00168_EXP_4, EC 6.2.1.2
   ATP + CoA + hexanoic acid => AMP + hexanoyl-CoA + PPi  (cytosol)
   Genes: ACSM5

2726. MAR00168_EXP_5, EC 6.2.1.2
   ATP + CoA + hexanoic acid => AMP + hexanoyl-CoA + PPi  (cytosol)
   Genes: ACSM2A

2727. MAR00168_EXP_6, EC 6.2.1.2
   ATP + CoA + hexanoic acid => AMP + hexanoyl-CoA + PPi  (cytosol)
   Genes: ACSM4

2728. Formation of 5-Hydroxy-Hexanoate
   H+ + hexanoic acid + NADPH + O2 => H2O + NADP+ + 5-Hydroxyhexanoic Acid  (cytosol)

2729. Production of Adipoylcarnitine
   L-carnitine + Adipoyl Coenzyme A => CoA + Adipoyl Carnitine  (cytosol)
   Genes: CPT1A

2730. Production of Adipoylcarnitine (reversible)
   CoA + Adipoyl Carnitine => L-carnitine + Adipoyl Coenzyme A  (cytosol)
   Genes: CPT1A

2731. Production of Adipoylcarnitine
   L-carnitine + Adipoyl Coenzyme A => CoA + Adipoyl Carnitine  (cytosol)
   Genes: CPT1C

2732. Production of Adipoylcarnitine (reversible)
   CoA + Adipoyl Carnitine => L-carnitine + Adipoyl Coenzyme A  (cytosol)
   Genes: CPT1C

2733. Production of Adipoylcarnitine
   L-carnitine + Adipoyl Coenzyme A => CoA + Adipoyl Carnitine  (cytosol)
   Genes: CPT1B

2734. Production of Adipoylcarnitine (reversible)
   CoA + Adipoyl Carnitine => L-carnitine + Adipoyl Coenzyme A  (cytosol)
   Genes: CPT1B

2735. Production of Ocetenoylcarnitine
   L-carnitine + Octenoyl Coenzyme A => CoA + Octenoyl Carnitine  (cytosol)
   Genes: CPT1A

2736. Production of Ocetenoylcarnitine (reversible)
   CoA + Octenoyl Carnitine => L-carnitine + Octenoyl Coenzyme A  (cytosol)
   Genes: CPT1A

2737. Production of Ocetenoylcarnitine
   L-carnitine + Octenoyl Coenzyme A => CoA + Octenoyl Carnitine  (cytosol)
   Genes: CPT1C

2738. Production of Ocetenoylcarnitine (reversible)
   CoA + Octenoyl Carnitine => L-carnitine + Octenoyl Coenzyme A  (cytosol)
   Genes: CPT1C

2739. Production of Ocetenoylcarnitine
   L-carnitine + Octenoyl Coenzyme A => CoA + Octenoyl Carnitine  (cytosol)
   Genes: CPT1B

2740. Production of Ocetenoylcarnitine (reversible)
   CoA + Octenoyl Carnitine => L-carnitine + Octenoyl Coenzyme A  (cytosol)
   Genes: CPT1B

2741. Production of Suberylcarnitine
   L-carnitine + Suberyl Coenzyme A => CoA + Suberyl Carnitine  (cytosol)
   Genes: CPT1A

2742. Production of Suberylcarnitine (reversible)
   CoA + Suberyl Carnitine => L-carnitine + Suberyl Coenzyme A  (cytosol)
   Genes: CPT1A

2743. Production of Suberylcarnitine
   L-carnitine + Suberyl Coenzyme A => CoA + Suberyl Carnitine  (cytosol)
   Genes: CPT1C

2744. Production of Suberylcarnitine (reversible)
   CoA + Suberyl Carnitine => L-carnitine + Suberyl Coenzyme A  (cytosol)
   Genes: CPT1C

2745. Production of Suberylcarnitine
   L-carnitine + Suberyl Coenzyme A => CoA + Suberyl Carnitine  (cytosol)
   Genes: CPT1B

2746. Production of Suberylcarnitine (reversible)
   CoA + Suberyl Carnitine => L-carnitine + Suberyl Coenzyme A  (cytosol)
   Genes: CPT1B

2747. Formation of Dodecanedioyl Carnitine
   L-carnitine + Dodecanedioyl Coenzyme A => CoA + Dodecanedioyl Carnitine  (cytosol)
   Genes: CPT1A

2748. Formation of Dodecanedioyl Carnitine (reversible)
   CoA + Dodecanedioyl Carnitine => L-carnitine + Dodecanedioyl Coenzyme A  (cytosol)
   Genes: CPT1A

2749. Formation of Dodecanedioyl Carnitine
   L-carnitine + Dodecanedioyl Coenzyme A => CoA + Dodecanedioyl Carnitine  (cytosol)
   Genes: CPT1C

2750. Formation of Dodecanedioyl Carnitine (reversible)
   CoA + Dodecanedioyl Carnitine => L-carnitine + Dodecanedioyl Coenzyme A  (cytosol)
   Genes: CPT1C

2751. Formation of Dodecanedioyl Carnitine
   L-carnitine + Dodecanedioyl Coenzyme A => CoA + Dodecanedioyl Carnitine  (cytosol)
   Genes: CPT1B

2752. Formation of Dodecanedioyl Carnitine (reversible)
   CoA + Dodecanedioyl Carnitine => L-carnitine + Dodecanedioyl Coenzyme A  (cytosol)
   Genes: CPT1B

2753. Succ->C4Dcc
   L-carnitine + succinyl-CoA => CoA + Succinyl Carnitine  (cytosol)
   Genes: CPT1A

2754. Succ->C4Dcc (reversible)
   CoA + Succinyl Carnitine => L-carnitine + succinyl-CoA  (cytosol)
   Genes: CPT1A

2755. Succ->C4Dcc
   L-carnitine + succinyl-CoA => CoA + Succinyl Carnitine  (cytosol)
   Genes: CPT1C

2756. Succ->C4Dcc (reversible)
   CoA + Succinyl Carnitine => L-carnitine + succinyl-CoA  (cytosol)
   Genes: CPT1C

2757. Succ->C4Dcc
   L-carnitine + succinyl-CoA => CoA + Succinyl Carnitine  (cytosol)
   Genes: CPT1B

2758. Succ->C4Dcc (reversible)
   CoA + Succinyl Carnitine => L-carnitine + succinyl-CoA  (cytosol)
   Genes: CPT1B

2759. Production of Glutaryl Carnitine
   glutaryl-CoA + H+ + L-carnitine => CoA + Glutaryl Carnitine  (cytosol)
   Genes: CPT1A

2760. Production of Glutaryl Carnitine (reversible)
   CoA + Glutaryl Carnitine => glutaryl-CoA + H+ + L-carnitine  (cytosol)
   Genes: CPT1A

2761. Production of Glutaryl Carnitine
   glutaryl-CoA + H+ + L-carnitine => CoA + Glutaryl Carnitine  (cytosol)
   Genes: CPT1C

2762. Production of Glutaryl Carnitine (reversible)
   CoA + Glutaryl Carnitine => glutaryl-CoA + H+ + L-carnitine  (cytosol)
   Genes: CPT1C

2763. Production of Glutaryl Carnitine
   glutaryl-CoA + H+ + L-carnitine => CoA + Glutaryl Carnitine  (cytosol)
   Genes: CPT1B

2764. Production of Glutaryl Carnitine (reversible)
   CoA + Glutaryl Carnitine => glutaryl-CoA + H+ + L-carnitine  (cytosol)
   Genes: CPT1B

2765. (3-Hydroxyisovalerylcoa->3-Hydroxyisovalerylcarnitine)
   L-carnitine + 3-Hydroxyisovaleryl Coenzyme A => CoA + 3-Hydroxy-Isovaleryl Carnitine  (cytosol)
   Genes: CPT1A

2766. (3-Hydroxyisovalerylcoa->3-Hydroxyisovalerylcarnitine) (reversible)
   CoA + 3-Hydroxy-Isovaleryl Carnitine => L-carnitine + 3-Hydroxyisovaleryl Coenzyme A  (cytosol)
   Genes: CPT1A

2767. (3-Hydroxyisovalerylcoa->3-Hydroxyisovalerylcarnitine)
   L-carnitine + 3-Hydroxyisovaleryl Coenzyme A => CoA + 3-Hydroxy-Isovaleryl Carnitine  (cytosol)
   Genes: CPT1C

2768. (3-Hydroxyisovalerylcoa->3-Hydroxyisovalerylcarnitine) (reversible)
   CoA + 3-Hydroxy-Isovaleryl Carnitine => L-carnitine + 3-Hydroxyisovaleryl Coenzyme A  (cytosol)
   Genes: CPT1C

2769. (3-Hydroxyisovalerylcoa->3-Hydroxyisovalerylcarnitine)
   L-carnitine + 3-Hydroxyisovaleryl Coenzyme A => CoA + 3-Hydroxy-Isovaleryl Carnitine  (cytosol)
   Genes: CPT1B

2770. (3-Hydroxyisovalerylcoa->3-Hydroxyisovalerylcarnitine) (reversible)
   CoA + 3-Hydroxy-Isovaleryl Carnitine => L-carnitine + 3-Hydroxyisovaleryl Coenzyme A  (cytosol)
   Genes: CPT1B

2771. Transport of 11-Octadecenoyl Carnitine into the Mitochondrial Matrix
   L-carnitine + 11-Octadecenoyl Coenzyme A => CoA + 11-Octadecenoyl Carnitine  (cytosol)
   Genes: CPT1A

2772. Transport of 11-Octadecenoyl Carnitine into the Mitochondrial Matrix (reversible)
   CoA + 11-Octadecenoyl Carnitine => L-carnitine + 11-Octadecenoyl Coenzyme A  (cytosol)
   Genes: CPT1A

2773. Transport of 11-Octadecenoyl Carnitine into the Mitochondrial Matrix
   L-carnitine + 11-Octadecenoyl Coenzyme A => CoA + 11-Octadecenoyl Carnitine  (cytosol)
   Genes: CPT1C

2774. Transport of 11-Octadecenoyl Carnitine into the Mitochondrial Matrix (reversible)
   CoA + 11-Octadecenoyl Carnitine => L-carnitine + 11-Octadecenoyl Coenzyme A  (cytosol)
   Genes: CPT1C

2775. Transport of 11-Octadecenoyl Carnitine into the Mitochondrial Matrix
   L-carnitine + 11-Octadecenoyl Coenzyme A => CoA + 11-Octadecenoyl Carnitine  (cytosol)
   Genes: CPT1B

2776. Transport of 11-Octadecenoyl Carnitine into the Mitochondrial Matrix (reversible)
   CoA + 11-Octadecenoyl Carnitine => L-carnitine + 11-Octadecenoyl Coenzyme A  (cytosol)
   Genes: CPT1B

2777. Transport of Octadecenoyl Coenzyme A into Mitochondrial Matrix
   L-carnitine + Octadecenoyl Coenzyme A => CoA + Octadecenoyl Carnitine (Hypothetical, Position Of Double Bond Unknown)  (cytosol)
   Genes: CPT1A

2778. Transport of Octadecenoyl Coenzyme A into Mitochondrial Matrix (reversible)
   CoA + Octadecenoyl Carnitine (Hypothetical, Position Of Double Bond Unknown) => L-carnitine + Octadecenoyl Coenzyme A  (cytosol)
   Genes: CPT1A

2779. Transport of Octadecenoyl Coenzyme A into Mitochondrial Matrix
   L-carnitine + Octadecenoyl Coenzyme A => CoA + Octadecenoyl Carnitine (Hypothetical, Position Of Double Bond Unknown)  (cytosol)
   Genes: CPT1C

2780. Transport of Octadecenoyl Coenzyme A into Mitochondrial Matrix (reversible)
   CoA + Octadecenoyl Carnitine (Hypothetical, Position Of Double Bond Unknown) => L-carnitine + Octadecenoyl Coenzyme A  (cytosol)
   Genes: CPT1C

2781. Transport of Octadecenoyl Coenzyme A into Mitochondrial Matrix
   L-carnitine + Octadecenoyl Coenzyme A => CoA + Octadecenoyl Carnitine (Hypothetical, Position Of Double Bond Unknown)  (cytosol)
   Genes: CPT1B

2782. Transport of Octadecenoyl Coenzyme A into Mitochondrial Matrix (reversible)
   CoA + Octadecenoyl Carnitine (Hypothetical, Position Of Double Bond Unknown) => L-carnitine + Octadecenoyl Coenzyme A  (cytosol)
   Genes: CPT1B

2783. MAR08419
   2(S),6-dimethyl-heptanoyl-CoA + L-carnitine => 2,6-dimethylheptanoyl-carnitine + CoA  (cytosol)

2784. (reversible)
   2,6-dimethylheptanoyl-carnitine + CoA => 2(S),6-dimethyl-heptanoyl-CoA + L-carnitine  (cytosol)

2785. Fatty Acyl Coenzyme A Desaturase (N-C18:1CoA -> N-C18:2CoA), EC 1.14.19.1
   H+ + NADH + O2 + 11-Octadecenoyl Coenzyme A => (6Z,9Z)-octadecadienoyl-CoA + 2 H2O + NAD+  (cytosol)
   Genes: FADS2

2786. Formation of Suberyl-Glycine, EC 2.3.1.13
   glycine + Suberyl Coenzyme A => CoA + H+ + Suberyl-Glycine  (cytosol)
   Genes: GLYAT

2787. MAR00393_EXP_3, EC 6.2.1.3
   12,15,18,21-tetracosatetraenoic acid + ATP + CoA => 12,15,18,21-tetracosatetraenoyl-CoA + AMP + PPi  (cytosol)
   Genes: ACSL3

2788. MAR00393_EXP_4, EC 6.2.1.3
   12,15,18,21-tetracosatetraenoic acid + ATP + CoA => 12,15,18,21-tetracosatetraenoyl-CoA + AMP + PPi  (cytosol)
   Genes: ACSBG2

2789. MAR00393_EXP_5, EC 6.2.1.3
   12,15,18,21-tetracosatetraenoic acid + ATP + CoA => 12,15,18,21-tetracosatetraenoyl-CoA + AMP + PPi  (cytosol)
   Genes: SLC27A2

2790. MAR00393_EXP_6, EC 6.2.1.3
   12,15,18,21-tetracosatetraenoic acid + ATP + CoA => 12,15,18,21-tetracosatetraenoyl-CoA + AMP + PPi  (cytosol)
   Genes: ACSL1

2791. MAR00393_EXP_7, EC 6.2.1.3
   12,15,18,21-tetracosatetraenoic acid + ATP + CoA => 12,15,18,21-tetracosatetraenoyl-CoA + AMP + PPi  (cytosol)
   Genes: ACSL6

2792. MAR00393_EXP_8, EC 6.2.1.3
   12,15,18,21-tetracosatetraenoic acid + ATP + CoA => 12,15,18,21-tetracosatetraenoyl-CoA + AMP + PPi  (cytosol)
   Genes: ACSL5

2793. MAR00437_EXP_3, EC 6.2.1.3
   10,13,16-docosatriynoic acid + ATP + CoA => 10,13,16-docosatrienoyl-CoA + AMP + PPi  (cytosol)
   Genes: ACSL3

2794. MAR00437_EXP_4, EC 6.2.1.3
   10,13,16-docosatriynoic acid + ATP + CoA => 10,13,16-docosatrienoyl-CoA + AMP + PPi  (cytosol)
   Genes: ACSBG2

2795. MAR00437_EXP_5, EC 6.2.1.3
   10,13,16-docosatriynoic acid + ATP + CoA => 10,13,16-docosatrienoyl-CoA + AMP + PPi  (cytosol)
   Genes: SLC27A2

2796. MAR00437_EXP_6, EC 6.2.1.3
   10,13,16-docosatriynoic acid + ATP + CoA => 10,13,16-docosatrienoyl-CoA + AMP + PPi  (cytosol)
   Genes: ACSL1

2797. MAR00437_EXP_7, EC 6.2.1.3
   10,13,16-docosatriynoic acid + ATP + CoA => 10,13,16-docosatrienoyl-CoA + AMP + PPi  (cytosol)
   Genes: ACSL6

2798. MAR00437_EXP_8, EC 6.2.1.3
   10,13,16-docosatriynoic acid + ATP + CoA => 10,13,16-docosatrienoyl-CoA + AMP + PPi  (cytosol)
   Genes: ACSL5

2799. MAR02421_EXP_2, EC 1.3.1.93
   H+ + NADPH + trans,cis,cis,cis-2,10,13,16-docosatetraenoyl-CoA => 10,13,16-docosatrienoyl-CoA + NADP+  (cytosol)
   Genes: TECRL

2800. MAR02419_EXP_2, EC 4.2.1.134
   3(S)-hydroxy-10,13,16-all-cis-docosatrienoyl-CoA => H2O + trans,cis,cis,cis-2,10,13,16-docosatetraenoyl-CoA  (cytosol)
   Genes: HIGD2A

2801. MAR02419_EXP_3, EC 4.2.1.134
   3(S)-hydroxy-10,13,16-all-cis-docosatrienoyl-CoA => H2O + trans,cis,cis,cis-2,10,13,16-docosatetraenoyl-CoA  (cytosol)
   Genes: HACD1

2802. MAR02419_EXP_4, EC 4.2.1.134
   3(S)-hydroxy-10,13,16-all-cis-docosatrienoyl-CoA => H2O + trans,cis,cis,cis-2,10,13,16-docosatetraenoyl-CoA  (cytosol)
   Genes: HACD4

2803. MAR02419_EXP_5, EC 4.2.1.134
   3(S)-hydroxy-10,13,16-all-cis-docosatrienoyl-CoA => H2O + trans,cis,cis,cis-2,10,13,16-docosatetraenoyl-CoA  (cytosol)
   Genes: HACD2

2804. Fatty-Acyl Coenzyme A Elongation (N-C18:3CoA), EC 2.3.1.86
   gamma-linolenoyl-CoA + 5 H+ + malonyl-CoA + 4 NADPH + O2 => CO2 + CoA + dihomo-gamma-linolenoyl-CoA + 3 H2O + 4 NADP+  (cytosol)
   Genes: ELOVL2

2805. MAR02371_EXP_1, EC 2.3.1.199
   gamma-linolenoyl-CoA + H+ + malonyl-CoA => 3-oxo-dihomo-gamma-linolenoyl-CoA + CO2 + CoA  (cytosol)
   Genes: ELOVL5

2806. MAR02374
   3-oxo-dihomo-gamma-linolenoyl-CoA + H+ + NADPH => 3(S)-hydroxy-dihomo-gamma-linolenoyl-CoA + NADP+  (cytosol)

2807. MAR02376
   3(S)-hydroxy-dihomo-gamma-linolenoyl-CoA => H2O + trans-2-cis,cis,cis-8,11,14-eicosatetraenoyl-CoA  (cytosol)

2808. MAR02378_EXP_1, EC 1.3.1.93
   H+ + NADPH + trans-2-cis,cis,cis-8,11,14-eicosatetraenoyl-CoA => dihomo-gamma-linolenoyl-CoA + NADP+  (cytosol)
   Genes: TECR

2809. MAR02378_EXP_2, EC 1.3.1.93
   H+ + NADPH + trans-2-cis,cis,cis-8,11,14-eicosatetraenoyl-CoA => dihomo-gamma-linolenoyl-CoA + NADP+  (cytosol)
   Genes: TECRL

2810. MAR02371_EXP_2, EC 2.3.1.199
   gamma-linolenoyl-CoA + H+ + malonyl-CoA => 3-oxo-dihomo-gamma-linolenoyl-CoA + CO2 + CoA  (cytosol)
   Genes: ELOVL1

2811. MAR02371_EXP_3, EC 2.3.1.199
   gamma-linolenoyl-CoA + H+ + malonyl-CoA => 3-oxo-dihomo-gamma-linolenoyl-CoA + CO2 + CoA  (cytosol)
   Genes: ELOVL4

2812. MAR02371_EXP_4, EC 2.3.1.199
   gamma-linolenoyl-CoA + H+ + malonyl-CoA => 3-oxo-dihomo-gamma-linolenoyl-CoA + CO2 + CoA  (cytosol)
   Genes: ELOVL3

2813. MAR02371_EXP_5, EC 2.3.1.199
   gamma-linolenoyl-CoA + H+ + malonyl-CoA => 3-oxo-dihomo-gamma-linolenoyl-CoA + CO2 + CoA  (cytosol)
   Genes: ELOVL7

2814. MAR02371_EXP_6, EC 2.3.1.199
   gamma-linolenoyl-CoA + H+ + malonyl-CoA => 3-oxo-dihomo-gamma-linolenoyl-CoA + CO2 + CoA  (cytosol)
   Genes: ELOVL6

2815. MAR02371_EXP_7, EC 2.3.1.199
   gamma-linolenoyl-CoA + H+ + malonyl-CoA => 3-oxo-dihomo-gamma-linolenoyl-CoA + CO2 + CoA  (cytosol)
   Genes: ELOVL2

2816. MAR00405_EXP_6, EC 6.2.1.3
   ATP + CoA + dihomo-gamma-linolenate => AMP + dihomo-gamma-linolenoyl-CoA + PPi  (cytosol)
   Genes: ACSL1

2817. MAR00405_EXP_7, EC 6.2.1.3
   ATP + CoA + dihomo-gamma-linolenate => AMP + dihomo-gamma-linolenoyl-CoA + PPi  (cytosol)
   Genes: ACSL6

2818. MAR00405_EXP_8, EC 6.2.1.3
   ATP + CoA + dihomo-gamma-linolenate => AMP + dihomo-gamma-linolenoyl-CoA + PPi  (cytosol)
   Genes: ACSL5

2819. MAR01388_EXP_1, EC 1.13.11.33
   dihomo-gamma-linolenate + O2 => 15-HpETrE  (cytosol)
   Genes: ALOX15

2820. (reversible)
   15-HpETrE + 2 H+ => 15(S)-HETrE + H2O  (cytosol)

2821. MAR01389
   15(S)-HETrE + H2O => 15-HpETrE + 2 H+  (cytosol)

2822. MAR01388_EXP_2, EC 1.13.11.33
   dihomo-gamma-linolenate + O2 => 15-HpETrE  (cytosol)
   Genes: ALOX15B

2823. MAR01390_EXP_1, EC 1.14.99.1
   dihomo-gamma-linolenate + 2 O2 => prostaglandin G1  (cytosol)
   Genes: PTGS2

2824. MAR01390_EXP_2, EC 1.14.99.1
   dihomo-gamma-linolenate + 2 O2 => prostaglandin G1  (cytosol)
   Genes: PTGS1

2825. MAR00401_EXP_6, EC 6.2.1.3
   ATP + CoA + gamma-linolenate => AMP + gamma-linolenoyl-CoA + PPi  (cytosol)
   Genes: ACSL1

2826. MAR00401_EXP_7, EC 6.2.1.3
   ATP + CoA + gamma-linolenate => AMP + gamma-linolenoyl-CoA + PPi  (cytosol)
   Genes: ACSL6

2827. MAR00401_EXP_8, EC 6.2.1.3
   ATP + CoA + gamma-linolenate => AMP + gamma-linolenoyl-CoA + PPi  (cytosol)
   Genes: ACSL5

2828. MAR00385_EXP_3, EC 6.2.1.3
   13,16,19-docosatrienoic acid + ATP + CoA => 13,16,19-docosatrienoyl-CoA + AMP + PPi  (cytosol)
   Genes: ACSL3

2829. MAR00385_EXP_4, EC 6.2.1.3
   13,16,19-docosatrienoic acid + ATP + CoA => 13,16,19-docosatrienoyl-CoA + AMP + PPi  (cytosol)
   Genes: ACSBG2

2830. MAR00385_EXP_5, EC 6.2.1.3
   13,16,19-docosatrienoic acid + ATP + CoA => 13,16,19-docosatrienoyl-CoA + AMP + PPi  (cytosol)
   Genes: SLC27A2

2831. MAR00385_EXP_6, EC 6.2.1.3
   13,16,19-docosatrienoic acid + ATP + CoA => 13,16,19-docosatrienoyl-CoA + AMP + PPi  (cytosol)
   Genes: ACSL1

2832. MAR00385_EXP_7, EC 6.2.1.3
   13,16,19-docosatrienoic acid + ATP + CoA => 13,16,19-docosatrienoyl-CoA + AMP + PPi  (cytosol)
   Genes: ACSL6

2833. MAR00385_EXP_8, EC 6.2.1.3
   13,16,19-docosatrienoic acid + ATP + CoA => 13,16,19-docosatrienoyl-CoA + AMP + PPi  (cytosol)
   Genes: ACSL5

2834. MAR02543_EXP_2, EC 1.3.1.93
   H+ + NADPH + trans,cis,cis,cis-2,13,16,19-docosatetraenoyl-CoA => 13,16,19-docosatrienoyl-CoA + NADP+  (cytosol)
   Genes: TECRL

2835. MAR02542_EXP_2, EC 4.2.1.134
   3(S)-hydroxy-docosa-13,16,19-all-cis-trienoyl-CoA => H2O + trans,cis,cis,cis-2,13,16,19-docosatetraenoyl-CoA  (cytosol)
   Genes: HIGD2A

2836. MAR02542_EXP_3, EC 4.2.1.134
   3(S)-hydroxy-docosa-13,16,19-all-cis-trienoyl-CoA => H2O + trans,cis,cis,cis-2,13,16,19-docosatetraenoyl-CoA  (cytosol)
   Genes: HACD1

2837. MAR02542_EXP_4, EC 4.2.1.134
   3(S)-hydroxy-docosa-13,16,19-all-cis-trienoyl-CoA => H2O + trans,cis,cis,cis-2,13,16,19-docosatetraenoyl-CoA  (cytosol)
   Genes: HACD4

2838. MAR02542_EXP_5, EC 4.2.1.134
   3(S)-hydroxy-docosa-13,16,19-all-cis-trienoyl-CoA => H2O + trans,cis,cis,cis-2,13,16,19-docosatetraenoyl-CoA  (cytosol)
   Genes: HACD2

2839. MAR00381_EXP_4, EC 6.2.1.3
   (11Z,14Z,17Z)-eicosatrienoic acid + ATP + CoA => (11Z,14Z,17Z)-eicosatrienoyl-CoA + AMP + PPi  (cytosol)
   Genes: ACSBG2

2840. MAR00381_EXP_5, EC 6.2.1.3
   (11Z,14Z,17Z)-eicosatrienoic acid + ATP + CoA => (11Z,14Z,17Z)-eicosatrienoyl-CoA + AMP + PPi  (cytosol)
   Genes: SLC27A2

2841. MAR00381_EXP_6, EC 6.2.1.3
   (11Z,14Z,17Z)-eicosatrienoic acid + ATP + CoA => (11Z,14Z,17Z)-eicosatrienoyl-CoA + AMP + PPi  (cytosol)
   Genes: ACSL1

2842. MAR00381_EXP_7, EC 6.2.1.3
   (11Z,14Z,17Z)-eicosatrienoic acid + ATP + CoA => (11Z,14Z,17Z)-eicosatrienoyl-CoA + AMP + PPi  (cytosol)
   Genes: ACSL6

2843. MAR00381_EXP_8, EC 6.2.1.3
   (11Z,14Z,17Z)-eicosatrienoic acid + ATP + CoA => (11Z,14Z,17Z)-eicosatrienoyl-CoA + AMP + PPi  (cytosol)
   Genes: ACSL5

2844. MAR02399_EXP_3, EC 4.2.1.134
   3(S)-hydroxy-tetracosa-12,15,18,21-all-cis-tetraenoyl-CoA => 2-trans-9,12,15,18-all-cis-tetracosapentaenoyl-CoA + H2O  (cytosol)
   Genes: HACD1

2845. MAR02399_EXP_4, EC 4.2.1.134
   3(S)-hydroxy-tetracosa-12,15,18,21-all-cis-tetraenoyl-CoA => 2-trans-9,12,15,18-all-cis-tetracosapentaenoyl-CoA + H2O  (cytosol)
   Genes: HACD4

2846. MAR02399_EXP_5, EC 4.2.1.134
   3(S)-hydroxy-tetracosa-12,15,18,21-all-cis-tetraenoyl-CoA => 2-trans-9,12,15,18-all-cis-tetracosapentaenoyl-CoA + H2O  (cytosol)
   Genes: HACD2

2847. MAR02526_EXP_1, EC 4.2.1.134
   3(S)-hydroxy-tetracosa-12,15,18,21-all-cis-tetraenoyl-CoA => H2O + trans,cis,cis,cis,cis-2,12,15,18,21-tetracosapentaenoyl-CoA  (cytosol)
   Genes: HACD3

2848. MAR02528_EXP_1, EC 1.3.1.93
   H+ + NADPH + trans,cis,cis,cis,cis-2,12,15,18,21-tetracosapentaenoyl-CoA => 12,15,18,21-tetracosatetraenoyl-CoA + NADP+  (cytosol)
   Genes: TECR

2849. MAR02528_EXP_2, EC 1.3.1.93
   H+ + NADPH + trans,cis,cis,cis,cis-2,12,15,18,21-tetracosapentaenoyl-CoA => 12,15,18,21-tetracosatetraenoyl-CoA + NADP+  (cytosol)
   Genes: TECRL

2850. MAR02526_EXP_2, EC 4.2.1.134
   3(S)-hydroxy-tetracosa-12,15,18,21-all-cis-tetraenoyl-CoA => H2O + trans,cis,cis,cis,cis-2,12,15,18,21-tetracosapentaenoyl-CoA  (cytosol)
   Genes: HIGD2A

2851. MAR02526_EXP_3, EC 4.2.1.134
   3(S)-hydroxy-tetracosa-12,15,18,21-all-cis-tetraenoyl-CoA => H2O + trans,cis,cis,cis,cis-2,12,15,18,21-tetracosapentaenoyl-CoA  (cytosol)
   Genes: HACD1

2852. MAR02526_EXP_4, EC 4.2.1.134
   3(S)-hydroxy-tetracosa-12,15,18,21-all-cis-tetraenoyl-CoA => H2O + trans,cis,cis,cis,cis-2,12,15,18,21-tetracosapentaenoyl-CoA  (cytosol)
   Genes: HACD4

2853. MAR02526_EXP_5, EC 4.2.1.134
   3(S)-hydroxy-tetracosa-12,15,18,21-all-cis-tetraenoyl-CoA => H2O + trans,cis,cis,cis,cis-2,12,15,18,21-tetracosapentaenoyl-CoA  (cytosol)
   Genes: HACD2

2854. MAR00389_EXP_3, EC 6.2.1.3
   10,13,16,19-docosatetraenoic acid + ATP + CoA => 10,13,16,19-docosatetraenoyl-CoA + AMP + PPi  (cytosol)
   Genes: ACSL3

2855. MAR00389_EXP_4, EC 6.2.1.3
   10,13,16,19-docosatetraenoic acid + ATP + CoA => 10,13,16,19-docosatetraenoyl-CoA + AMP + PPi  (cytosol)
   Genes: ACSBG2

2856. MAR00389_EXP_5, EC 6.2.1.3
   10,13,16,19-docosatetraenoic acid + ATP + CoA => 10,13,16,19-docosatetraenoyl-CoA + AMP + PPi  (cytosol)
   Genes: SLC27A2

2857. MAR00389_EXP_6, EC 6.2.1.3
   10,13,16,19-docosatetraenoic acid + ATP + CoA => 10,13,16,19-docosatetraenoyl-CoA + AMP + PPi  (cytosol)
   Genes: ACSL1

2858. MAR00389_EXP_7, EC 6.2.1.3
   10,13,16,19-docosatetraenoic acid + ATP + CoA => 10,13,16,19-docosatetraenoyl-CoA + AMP + PPi  (cytosol)
   Genes: ACSL6

2859. MAR00389_EXP_8, EC 6.2.1.3
   10,13,16,19-docosatetraenoic acid + ATP + CoA => 10,13,16,19-docosatetraenoyl-CoA + AMP + PPi  (cytosol)
   Genes: ACSL5

2860. MAR02520_EXP_2, EC 1.3.1.93
   H+ + NADPH + trans,cis,cis,cis,cis-2,10,13,16,19-docosapentaenoyl-CoA => 10,13,16,19-docosatetraenoyl-CoA + NADP+  (cytosol)
   Genes: TECRL

2861. MAR02518_EXP_2, EC 4.2.1.134
   3(S)-hydroxy-docosa-10,13,16,19-all-cis-tetraenoyl-CoA => H2O + trans,cis,cis,cis,cis-2,10,13,16,19-docosapentaenoyl-CoA  (cytosol)
   Genes: HIGD2A

2862. MAR02518_EXP_3, EC 4.2.1.134
   3(S)-hydroxy-docosa-10,13,16,19-all-cis-tetraenoyl-CoA => H2O + trans,cis,cis,cis,cis-2,10,13,16,19-docosapentaenoyl-CoA  (cytosol)
   Genes: HACD1

2863. MAR02518_EXP_4, EC 4.2.1.134
   3(S)-hydroxy-docosa-10,13,16,19-all-cis-tetraenoyl-CoA => H2O + trans,cis,cis,cis,cis-2,10,13,16,19-docosapentaenoyl-CoA  (cytosol)
   Genes: HACD4

2864. MAR02518_EXP_5, EC 4.2.1.134
   3(S)-hydroxy-docosa-10,13,16,19-all-cis-tetraenoyl-CoA => H2O + trans,cis,cis,cis,cis-2,10,13,16,19-docosapentaenoyl-CoA  (cytosol)
   Genes: HACD2

2865. Fatty-Acyl Coenzyme A Elongation (N-C20:4CoA), EC 2.3.1.86
   (6Z,9Z,12Z,15Z)-octadecatetraenoyl-CoA + 5 H+ + malonyl-CoA + 4 NADPH + O2 => (8Z,11Z,14Z,17Z)-eicosatetraenoyl-CoA + CO2 + CoA + 3 H2O + 4 NADP+  (cytosol)
   Genes: ELOVL2

2866. MAR02475_EXP_1, EC 2.3.1.199
   (6Z,9Z,12Z,15Z)-octadecatetraenoyl-CoA + H+ + malonyl-CoA => 3-keto-eicosa-8,11,14,17-all-cis-tetraenoyl-CoA + CO2 + CoA  (cytosol)
   Genes: ELOVL5

2867. MAR02478, EC 1.1.1.330
   3-keto-eicosa-8,11,14,17-all-cis-tetraenoyl-CoA + H+ + NADPH => 3(S)-hydroxy-all-cis-8,11,14,17-eicosatetraenoyl-CoA + NADP+  (cytosol)
   Genes: HSD17B12

2868. MAR02480_EXP_1, EC 4.2.1.134
   3(S)-hydroxy-all-cis-8,11,14,17-eicosatetraenoyl-CoA => eicosa-(2E,8Z,11Z,14Z,17Z)-pentaenoyl-CoA + H2O  (cytosol)
   Genes: HACD3

2869. MAR02482_EXP_1, EC 1.3.1.93
   eicosa-(2E,8Z,11Z,14Z,17Z)-pentaenoyl-CoA + H+ + NADPH => (8Z,11Z,14Z,17Z)-eicosatetraenoyl-CoA + NADP+  (cytosol)
   Genes: TECR

2870. MAR02482_EXP_2, EC 1.3.1.93
   eicosa-(2E,8Z,11Z,14Z,17Z)-pentaenoyl-CoA + H+ + NADPH => (8Z,11Z,14Z,17Z)-eicosatetraenoyl-CoA + NADP+  (cytosol)
   Genes: TECRL

2871. MAR02480_EXP_2, EC 4.2.1.134
   3(S)-hydroxy-all-cis-8,11,14,17-eicosatetraenoyl-CoA => eicosa-(2E,8Z,11Z,14Z,17Z)-pentaenoyl-CoA + H2O  (cytosol)
   Genes: HIGD2A

2872. MAR02480_EXP_3, EC 4.2.1.134
   3(S)-hydroxy-all-cis-8,11,14,17-eicosatetraenoyl-CoA => eicosa-(2E,8Z,11Z,14Z,17Z)-pentaenoyl-CoA + H2O  (cytosol)
   Genes: HACD1

2873. MAR02480_EXP_4, EC 4.2.1.134
   3(S)-hydroxy-all-cis-8,11,14,17-eicosatetraenoyl-CoA => eicosa-(2E,8Z,11Z,14Z,17Z)-pentaenoyl-CoA + H2O  (cytosol)
   Genes: HACD4

2874. MAR02480_EXP_5, EC 4.2.1.134
   3(S)-hydroxy-all-cis-8,11,14,17-eicosatetraenoyl-CoA => eicosa-(2E,8Z,11Z,14Z,17Z)-pentaenoyl-CoA + H2O  (cytosol)
   Genes: HACD2

2875. MAR02475_EXP_2, EC 2.3.1.199
   (6Z,9Z,12Z,15Z)-octadecatetraenoyl-CoA + H+ + malonyl-CoA => 3-keto-eicosa-8,11,14,17-all-cis-tetraenoyl-CoA + CO2 + CoA  (cytosol)
   Genes: ELOVL1

2876. MAR02475_EXP_3, EC 2.3.1.199
   (6Z,9Z,12Z,15Z)-octadecatetraenoyl-CoA + H+ + malonyl-CoA => 3-keto-eicosa-8,11,14,17-all-cis-tetraenoyl-CoA + CO2 + CoA  (cytosol)
   Genes: ELOVL4

2877. MAR02475_EXP_4, EC 2.3.1.199
   (6Z,9Z,12Z,15Z)-octadecatetraenoyl-CoA + H+ + malonyl-CoA => 3-keto-eicosa-8,11,14,17-all-cis-tetraenoyl-CoA + CO2 + CoA  (cytosol)
   Genes: ELOVL3

2878. MAR02475_EXP_5, EC 2.3.1.199
   (6Z,9Z,12Z,15Z)-octadecatetraenoyl-CoA + H+ + malonyl-CoA => 3-keto-eicosa-8,11,14,17-all-cis-tetraenoyl-CoA + CO2 + CoA  (cytosol)
   Genes: ELOVL7

2879. MAR02475_EXP_6, EC 2.3.1.199
   (6Z,9Z,12Z,15Z)-octadecatetraenoyl-CoA + H+ + malonyl-CoA => 3-keto-eicosa-8,11,14,17-all-cis-tetraenoyl-CoA + CO2 + CoA  (cytosol)
   Genes: ELOVL6

2880. MAR02475_EXP_7, EC 2.3.1.199
   (6Z,9Z,12Z,15Z)-octadecatetraenoyl-CoA + H+ + malonyl-CoA => 3-keto-eicosa-8,11,14,17-all-cis-tetraenoyl-CoA + CO2 + CoA  (cytosol)
   Genes: ELOVL2

2881. MAR00373_EXP_3, EC 6.2.1.3
   (6Z,9Z,12Z,15Z,18Z,21Z)-THA + ATP + CoA => (6Z,9Z,12Z,15Z,18Z,21Z)-tetracosahexaenoyl-CoA + AMP + PPi  (cytosol)
   Genes: ACSL3

2882. MAR00373_EXP_4, EC 6.2.1.3
   (6Z,9Z,12Z,15Z,18Z,21Z)-THA + ATP + CoA => (6Z,9Z,12Z,15Z,18Z,21Z)-tetracosahexaenoyl-CoA + AMP + PPi  (cytosol)
   Genes: ACSBG2

2883. MAR00373_EXP_5, EC 6.2.1.3
   (6Z,9Z,12Z,15Z,18Z,21Z)-THA + ATP + CoA => (6Z,9Z,12Z,15Z,18Z,21Z)-tetracosahexaenoyl-CoA + AMP + PPi  (cytosol)
   Genes: SLC27A2

2884. MAR00373_EXP_6, EC 6.2.1.3
   (6Z,9Z,12Z,15Z,18Z,21Z)-THA + ATP + CoA => (6Z,9Z,12Z,15Z,18Z,21Z)-tetracosahexaenoyl-CoA + AMP + PPi  (cytosol)
   Genes: ACSL1

2885. MAR00373_EXP_7, EC 6.2.1.3
   (6Z,9Z,12Z,15Z,18Z,21Z)-THA + ATP + CoA => (6Z,9Z,12Z,15Z,18Z,21Z)-tetracosahexaenoyl-CoA + AMP + PPi  (cytosol)
   Genes: ACSL6

2886. MAR00373_EXP_8, EC 6.2.1.3
   (6Z,9Z,12Z,15Z,18Z,21Z)-THA + ATP + CoA => (6Z,9Z,12Z,15Z,18Z,21Z)-tetracosahexaenoyl-CoA + AMP + PPi  (cytosol)
   Genes: ACSL5

2887. MAR00369_EXP_3, EC 6.2.1.3
   (9Z,12Z,15Z,18Z,21Z)-TPA + ATP + CoA => (9Z,12Z,15Z,18Z,21Z)-tetracosapentaenoyl-CoA + AMP + PPi  (cytosol)
   Genes: ACSL3

2888. MAR00369_EXP_4, EC 6.2.1.3
   (9Z,12Z,15Z,18Z,21Z)-TPA + ATP + CoA => (9Z,12Z,15Z,18Z,21Z)-tetracosapentaenoyl-CoA + AMP + PPi  (cytosol)
   Genes: ACSBG2

2889. MAR00369_EXP_5, EC 6.2.1.3
   (9Z,12Z,15Z,18Z,21Z)-TPA + ATP + CoA => (9Z,12Z,15Z,18Z,21Z)-tetracosapentaenoyl-CoA + AMP + PPi  (cytosol)
   Genes: SLC27A2

2890. MAR00369_EXP_6, EC 6.2.1.3
   (9Z,12Z,15Z,18Z,21Z)-TPA + ATP + CoA => (9Z,12Z,15Z,18Z,21Z)-tetracosapentaenoyl-CoA + AMP + PPi  (cytosol)
   Genes: ACSL1

2891. MAR00369_EXP_7, EC 6.2.1.3
   (9Z,12Z,15Z,18Z,21Z)-TPA + ATP + CoA => (9Z,12Z,15Z,18Z,21Z)-tetracosapentaenoyl-CoA + AMP + PPi  (cytosol)
   Genes: ACSL6

2892. MAR00369_EXP_8, EC 6.2.1.3
   (9Z,12Z,15Z,18Z,21Z)-TPA + ATP + CoA => (9Z,12Z,15Z,18Z,21Z)-tetracosapentaenoyl-CoA + AMP + PPi  (cytosol)
   Genes: ACSL5

2893. MAR02503_EXP_2, EC 1.3.1.93
   2-trans-9,12,15,18,21-all-cis-tetracosahexaenoyl-CoA + H+ + NADPH => (9Z,12Z,15Z,18Z,21Z)-tetracosapentaenoyl-CoA + NADP+  (cytosol)
   Genes: TECRL

2894. MAR02501_EXP_2, EC 4.2.1.134
   3(S)-hydroxy-tetracosa-9,12,15,18,21-all-cis-pentaenoyl-CoA => 2-trans-9,12,15,18,21-all-cis-tetracosahexaenoyl-CoA + H2O  (cytosol)
   Genes: HIGD2A

2895. MAR02501_EXP_3, EC 4.2.1.134
   3(S)-hydroxy-tetracosa-9,12,15,18,21-all-cis-pentaenoyl-CoA => 2-trans-9,12,15,18,21-all-cis-tetracosahexaenoyl-CoA + H2O  (cytosol)
   Genes: HACD1

2896. MAR02501_EXP_4, EC 4.2.1.134
   3(S)-hydroxy-tetracosa-9,12,15,18,21-all-cis-pentaenoyl-CoA => 2-trans-9,12,15,18,21-all-cis-tetracosahexaenoyl-CoA + H2O  (cytosol)
   Genes: HACD4

2897. MAR02501_EXP_5, EC 4.2.1.134
   3(S)-hydroxy-tetracosa-9,12,15,18,21-all-cis-pentaenoyl-CoA => 2-trans-9,12,15,18,21-all-cis-tetracosahexaenoyl-CoA + H2O  (cytosol)
   Genes: HACD2

2898. MAR00357_EXP_4, EC 6.2.1.3
   ATP + CoA + omega-3-arachidonic acid => (8Z,11Z,14Z,17Z)-eicosatetraenoyl-CoA + AMP + PPi  (cytosol)
   Genes: ACSBG2

2899. MAR00357_EXP_5, EC 6.2.1.3
   ATP + CoA + omega-3-arachidonic acid => (8Z,11Z,14Z,17Z)-eicosatetraenoyl-CoA + AMP + PPi  (cytosol)
   Genes: SLC27A2

2900. MAR00357_EXP_6, EC 6.2.1.3
   ATP + CoA + omega-3-arachidonic acid => (8Z,11Z,14Z,17Z)-eicosatetraenoyl-CoA + AMP + PPi  (cytosol)
   Genes: ACSL1

2901. MAR00357_EXP_7, EC 6.2.1.3
   ATP + CoA + omega-3-arachidonic acid => (8Z,11Z,14Z,17Z)-eicosatetraenoyl-CoA + AMP + PPi  (cytosol)
   Genes: ACSL6

2902. MAR00357_EXP_8, EC 6.2.1.3
   ATP + CoA + omega-3-arachidonic acid => (8Z,11Z,14Z,17Z)-eicosatetraenoyl-CoA + AMP + PPi  (cytosol)
   Genes: ACSL5

2903. MAR00421_EXP_3, EC 6.2.1.3
   (6Z,9Z,12Z,15Z,18Z)-TPA + ATP + CoA => (6Z,9Z,12Z,15Z,18Z)-tetracosapentaenoyl-CoA + AMP + PPi  (cytosol)
   Genes: ACSL3

2904. MAR00421_EXP_4, EC 6.2.1.3
   (6Z,9Z,12Z,15Z,18Z)-TPA + ATP + CoA => (6Z,9Z,12Z,15Z,18Z)-tetracosapentaenoyl-CoA + AMP + PPi  (cytosol)
   Genes: ACSBG2

2905. MAR00421_EXP_5, EC 6.2.1.3
   (6Z,9Z,12Z,15Z,18Z)-TPA + ATP + CoA => (6Z,9Z,12Z,15Z,18Z)-tetracosapentaenoyl-CoA + AMP + PPi  (cytosol)
   Genes: SLC27A2

2906. MAR00421_EXP_6, EC 6.2.1.3
   (6Z,9Z,12Z,15Z,18Z)-TPA + ATP + CoA => (6Z,9Z,12Z,15Z,18Z)-tetracosapentaenoyl-CoA + AMP + PPi  (cytosol)
   Genes: ACSL1

2907. MAR00421_EXP_7, EC 6.2.1.3
   (6Z,9Z,12Z,15Z,18Z)-TPA + ATP + CoA => (6Z,9Z,12Z,15Z,18Z)-tetracosapentaenoyl-CoA + AMP + PPi  (cytosol)
   Genes: ACSL6

2908. MAR00421_EXP_8, EC 6.2.1.3
   (6Z,9Z,12Z,15Z,18Z)-TPA + ATP + CoA => (6Z,9Z,12Z,15Z,18Z)-tetracosapentaenoyl-CoA + AMP + PPi  (cytosol)
   Genes: ACSL5

2909. MAR00417_EXP_3, EC 6.2.1.3
   (9Z,12Z,15Z,18Z)-TTA + ATP + CoA => (9Z,12Z,15Z,18Z)-tetracosatetraenoyl-CoA + AMP + PPi  (cytosol)
   Genes: ACSL3

2910. MAR00417_EXP_4, EC 6.2.1.3
   (9Z,12Z,15Z,18Z)-TTA + ATP + CoA => (9Z,12Z,15Z,18Z)-tetracosatetraenoyl-CoA + AMP + PPi  (cytosol)
   Genes: ACSBG2

2911. MAR00417_EXP_5, EC 6.2.1.3
   (9Z,12Z,15Z,18Z)-TTA + ATP + CoA => (9Z,12Z,15Z,18Z)-tetracosatetraenoyl-CoA + AMP + PPi  (cytosol)
   Genes: SLC27A2

2912. MAR00417_EXP_6, EC 6.2.1.3
   (9Z,12Z,15Z,18Z)-TTA + ATP + CoA => (9Z,12Z,15Z,18Z)-tetracosatetraenoyl-CoA + AMP + PPi  (cytosol)
   Genes: ACSL1

2913. MAR00417_EXP_7, EC 6.2.1.3
   (9Z,12Z,15Z,18Z)-TTA + ATP + CoA => (9Z,12Z,15Z,18Z)-tetracosatetraenoyl-CoA + AMP + PPi  (cytosol)
   Genes: ACSL6

2914. MAR00417_EXP_8, EC 6.2.1.3
   (9Z,12Z,15Z,18Z)-TTA + ATP + CoA => (9Z,12Z,15Z,18Z)-tetracosatetraenoyl-CoA + AMP + PPi  (cytosol)
   Genes: ACSL5

2915. MAR00377_EXP_3, EC 6.2.1.3
   ATP + CoA + DHA => (4Z,7Z,10Z,13Z,16Z,19Z)-docosahexaenoyl-CoA + AMP + PPi  (cytosol)
   Genes: ACSL3

2916. MAR00377_EXP_4, EC 6.2.1.3
   ATP + CoA + DHA => (4Z,7Z,10Z,13Z,16Z,19Z)-docosahexaenoyl-CoA + AMP + PPi  (cytosol)
   Genes: ACSBG2

2917. MAR00377_EXP_5, EC 6.2.1.3
   ATP + CoA + DHA => (4Z,7Z,10Z,13Z,16Z,19Z)-docosahexaenoyl-CoA + AMP + PPi  (cytosol)
   Genes: SLC27A2

2918. MAR00377_EXP_6, EC 6.2.1.3
   ATP + CoA + DHA => (4Z,7Z,10Z,13Z,16Z,19Z)-docosahexaenoyl-CoA + AMP + PPi  (cytosol)
   Genes: ACSL1

2919. MAR00377_EXP_7, EC 6.2.1.3
   ATP + CoA + DHA => (4Z,7Z,10Z,13Z,16Z,19Z)-docosahexaenoyl-CoA + AMP + PPi  (cytosol)
   Genes: ACSL6

2920. MAR00377_EXP_8, EC 6.2.1.3
   ATP + CoA + DHA => (4Z,7Z,10Z,13Z,16Z,19Z)-docosahexaenoyl-CoA + AMP + PPi  (cytosol)
   Genes: ACSL5

2921. (reversible)
   DHA + O2- => 7-peroxy-docosahexaenoate + H+  (cytosol)

2922. MAR01403
   7-peroxy-docosahexaenoate + H+ => DHA + O2-  (cytosol)

2923. (reversible)
   DHA + O2- => 8-peroxy-docosahexaenoate + H+  (cytosol)

2924. MAR01404
   8-peroxy-docosahexaenoate + H+ => DHA + O2-  (cytosol)

2925. MAR01405
   DHA + O2- => 10-peroxy-docosahexaenoate + H+  (cytosol)

2926. (reversible)
   DHA + O2- => 11-peroxy-docosahexaenoate + H+  (cytosol)

2927. MAR01406
   11-peroxy-docosahexaenoate + H+ => DHA + O2-  (cytosol)

2928. (reversible)
   DHA + O2- => 14-peroxy-docosahexaenoate + H+  (cytosol)

2929. MAR01407
   14-peroxy-docosahexaenoate + H+ => DHA + O2-  (cytosol)

2930. (reversible)
   DHA + O2- => 16-peroxy-docosahexaenoate + H+  (cytosol)

2931. MAR01408
   16-peroxy-docosahexaenoate + H+ => DHA + O2-  (cytosol)

2932. (reversible)
   DHA + O2- => 17-peroxy-docosahexaenoate + H+  (cytosol)

2933. MAR01409
   17-peroxy-docosahexaenoate + H+ => DHA + O2-  (cytosol)

2934. MAR01410
   2 DHA + 3 O2 => 11-peroxy-docosahexaenoate + 4-hydroperoxy-H4-neuroprostane + H+  (cytosol)